One subsystem of 490.6 (emmamglass/Bacterial_Pathogens_GENRE_Database), a genome-scale metabolic model of Neisseria sicca: 3 reactions and 2 genes.
The model file names no subsystems; reactions are grouped by the subsystem or pathway that their identifiers have in BiGG, VMH, KEGG or MetaCyc, so a group may be only a fragment of its pathway.
Gene identifiers with a prefix, such as ala:BFG52_08860, appear to be sequence matches in KEGG and can belong to other species.

1. Glutathione: 15-HPETE oxidoreductase, EC 1.11.1.9
   15(S)-HPETE + 2 GSH -> Oxidized glutathione + 15(S)-HETE + H2O  (cytosol)
   Genes: ala:BFG52_08860

2. Glutathione: 5-HPETE oxidoreductase, EC 1.11.1.9
   5(S)-HPETE + 2 GSH -> 5-HETE + H2O + Oxidized glutathione  (cytosol)
   Genes: ala:BFG52_08860

3. Phosphatidylcholine 2-acylhydrolase, EC 3.1.1.4
   H2O + Lecithin <-> Arachidonate + 2-Lysolecithin  (cytosol)
   Genes: nsi:A6J88_01045

Genes: ala:BFG52_08860, nsi:A6J88_01045

Subsystem: Arachidonic acid metabolism